One subsystem of Model Exported from COBRA Toolbox (hongzhonglu/yeast_GEM_multi_omics_analysis), a genome-scale metabolic model of Saccharomyces cerevisiae S288C: 5 reactions and 3 genes.

- H+ (s_0799) ⇌ H+ (s_3094) in the cytoplasm. H+ transport, mitochondrion-mitochondrial membrane, no gene assigned.
- glycerol 3-phosphate (s_0770) ⇌ glycerol 3-phosphate (s_3218) in the cytoplasm. glycerol 3-phosphate transport, mitochondrion-mitochondrial membrane, no gene assigned.
- CTP (s_0541) ⇌ CTP (s_3093) in the cytoplasm. CTP transport, mitochondrion-mitochondrial membrane, encoded by RIM2 [YBR192W].
- phosphate (s_1326) ⇌ phosphate (s_3228) in the cytoplasm. phosphate transport, mitochondrion-mitochondrial membrane, encoded by PIC2 [YER053C] or MIR1 [YJR077C].
- diphosphate (s_0636) ⇌ diphosphate (s_3095) in the cytoplasm. diphosphate transport, mitochondrion-mitochondrial membrane, no gene assigned.

Subsystem: Transport [m, mm]